flavin biosynthesis II (archaea) in Phenylobacterium zucineum
Subsystem of Phenylobacterium-zucineum (paromita98/RECONSTRUCTION-OF-GENOME-SCALE-METABOLIC-MODEL), a genome-scale metabolic model of Phenylobacterium zucineum. It holds 7 reactions and 1 gene.

reaction | equation | compartment | EC | gene rule | PMID
rxn00122_c0: ATP:FMN adenylyltransferase | ATP + FMN ⇌ PPi + FAD | cytosol | 2.7.7.2 | - | -
rxn02475_c0: 2,5-Diamino-6-hydroxy-4-(5-phosphoribosylamino)-pyrimidine 2-aminohydrolase | H+ + H2O + 2,5-Diamino-6-(5'-phosphoribosylamino)-4-pyrimidineone → NH3 + 5-Amino-6--5-phosphoribosylaminouracil | cytosol | 3.5.4.26 | - | -
rxn05040_c0: D-ribulose 5-phosphate formate-lyase (L-3,4-dihydroxybutan-2-one 4-phosphate-forming) | D-Ribulose5-phosphate → H+ + Formate + 3-4-dihydroxy-2-butanone4-phosphate | cytosol | 4.1.99.12 | NC_011144_1_3736354_3735269 | -
rxn03080_c0: 5-amino-6-(D-ribitylamino)uracil butanedionetransferase | 4--1-D-Ribitylamino-5-aminouracil + 3-4-dihydroxy-2-butanone4-phosphate ⇌ H+ + 2 H2O + 6-7-Dimethyl-8--1-D-ribityllumazine + Phosphate | cytosol | 2.5.1.78 | - | -
rxn00048_c0: 6,7-Dimethyl-8-(1-D-ribityl)lumazine:6,7-dimethyl-8-(1-D-ribityl)lumazine 2,3-butanediyltransferase | H+ + 2 6-7-Dimethyl-8--1-D-ribityllumazine → Riboflavin + 4--1-D-Ribitylamino-5-aminouracil | cytosol | 2.5.1.9 | - | -
rxn10506_c0: 2,5-diamino-6-ribitylamino-4(3H)-pyrimidinone 5'-phosphate deaminase | H+ + H2O + 2,5-diamino-6-ribitylamino-4(3H)-pyrimidinone 5'-phosphate → NH3 + 5-Amino-6--5-phosphoribitylaminouracil | cytosol | 3.5.4.26 | - | -
rxn05039_c0: pyrimidine phosphatase | H2O + 5-Amino-6--5-phosphoribitylaminouracil → 4--1-D-Ribitylamino-5-aminouracil + Phosphate | cytosol | 3.1.3.104 | - | -